Reactions with no subsystem in Saccharomyces cerevisiae (part 9 of 11)
Subsystem of Saccharomyces_cerevisiae (Yeast-Species-GEMs, yeastGEM), a genome-scale metabolic model of Saccharomyces cerevisiae. It holds 1897 reactions and 414 genes.

1460. phosphatidyl-L-serine (1-18:0, 2-18:1) transport, ER membrane-cell envelope
   phosphatidyl-L-serine (1-18:0, 2-18:1) [endoplasmic reticulum membrane] <=> phosphatidyl-L-serine (1-18:0, 2-18:1) [cell envelope]
   Genes: NEO1 [YIL048W]

1461. phosphatidyl-L-serine (1-18:1, 2-18:1) transport, ER membrane-cell envelope
   phosphatidyl-L-serine (1-18:1, 2-18:1) [endoplasmic reticulum membrane] <=> phosphatidyl-L-serine (1-18:1, 2-18:1) [cell envelope]
   Genes: NEO1 [YIL048W]

1462. lignoceric acid transport, cell envelope-ER membrane
   lignoceric acid [cell envelope] <=> lignoceric acid [endoplasmic reticulum membrane]

1463. lignoceric acid transport, ER membrane-lipid particle
   lignoceric acid [endoplasmic reticulum membrane] <=> lignoceric acid [lipid particle]

1464. fatty-acid--CoA ligase (lignoceric acid), lipid particle
   CoA + ATP + lignoceric acid <=> diphosphate + AMP + tetracosanoyl-CoA  (lipid particle)
   Genes: FAT1 [YBR041W]

1465. lignoceric acid transport, ER membrane-ER
   lignoceric acid [endoplasmic reticulum membrane] <=> lignoceric acid [endoplasmic reticulum]

1466. cerotic acid transport, cell envelope-ER membrane
   cerotic acid [cell envelope] <=> cerotic acid [endoplasmic reticulum membrane]

1467. cerotic acid transport, ER membrane-lipid particle
   cerotic acid [endoplasmic reticulum membrane] <=> cerotic acid [lipid particle]

1468. fatty-acid--CoA ligase (cerotic acid), lipid particle
   CoA + ATP + cerotic acid <=> diphosphate + AMP + hexacosanoyl-CoA  (lipid particle)
   Genes: FAT1 [YBR041W]

1469. cerotic acid transport, ER membrane-ER
   cerotic acid [endoplasmic reticulum membrane] <=> cerotic acid [endoplasmic reticulum]

1470. phosphatidate (1-16:0, 2-16:1) transport, cell envelope-ER membrane
   phosphatidate (1-16:0, 2-16:1) [cell envelope] <=> phosphatidate (1-16:0, 2-16:1) [endoplasmic reticulum membrane]

1471. phosphatidate (1-16:0, 2-16:1) transport, ER membrane-mitochondrial membrane
   phosphatidate (1-16:0, 2-16:1) [endoplasmic reticulum membrane] <=> phosphatidate (1-16:0, 2-16:1) [mitochondrial membrane]

1472. phosphatidate (1-16:0, 2-16:1) transport, ER membrane-Golgi membrane
   phosphatidate (1-16:0, 2-16:1) [endoplasmic reticulum membrane] <=> phosphatidate (1-16:0, 2-16:1) [Golgi membrane]

1473. PA phosphatase (1-16:0, 2-16:1), Golgi membrane, EC 3.1.3.-, 3.1.3.4
   phosphatidate (1-16:0, 2-16:1) + H2O => phosphate + diglyceride (1-16:0, 2-16:1)  (Golgi membrane)
   Genes: LPP1 [YDR503C]

1474. PA kinase (1-16:0, 2-16:1), Golgi membrane
   phosphatidate (1-16:0, 2-16:1) + ATP <=> ADP + 1,2-diacylglycerol 3-diphosphate (1-16:0, 2-16:1)  (Golgi membrane)

1475. DGPP phosphatase (1-16:0, 2-16:1), Golgi membrane, EC 3.1.3.-, 3.1.3.4
   H2O + 1,2-diacylglycerol 3-diphosphate (1-16:0, 2-16:1) => phosphatidate (1-16:0, 2-16:1) + phosphate + H+  (Golgi membrane)
   Genes: LPP1 [YDR503C]

1476. phosphatidate (1-16:0, 2-16:1) transport, ER membrane-vacuolar membrane
   phosphatidate (1-16:0, 2-16:1) [endoplasmic reticulum membrane] <=> phosphatidate (1-16:0, 2-16:1) [vacuolar membrane]

1477. PA kinase (1-16:0, 2-16:1), vacuolar membrane
   phosphatidate (1-16:0, 2-16:1) + ATP <=> ADP + 1,2-diacylglycerol 3-diphosphate (1-16:0, 2-16:1)  (vacuolar membrane)

1478. phosphatidate (1-16:0, 2-16:1) [endoplasmic reticulum membrane] SLIME rxn
   phosphatidate (1-16:0, 2-16:1) [endoplasmic reticulum membrane] => 0.64487 phosphatidate backbone [endoplasmic reticulum membrane] + 0.256429 C16:0 chain [cytoplasm] + 0.254413 C16:1 chain [cytoplasm]
   Note: NOTES: pseudo-reaction part of the SLIMEr formalism (PR #112); units in mg/gDWh

1479. phosphatidate (1-16:1, 2-16:1) transport, cell envelope-ER membrane
   phosphatidate (1-16:1, 2-16:1) [cell envelope] <=> phosphatidate (1-16:1, 2-16:1) [endoplasmic reticulum membrane]

1480. phosphatidate (1-16:1, 2-16:1) transport, ER membrane-mitochondrial membrane
   phosphatidate (1-16:1, 2-16:1) [endoplasmic reticulum membrane] <=> phosphatidate (1-16:1, 2-16:1) [mitochondrial membrane]

1481. phosphatidate (1-16:1, 2-16:1) transport, ER membrane-Golgi membrane
   phosphatidate (1-16:1, 2-16:1) [endoplasmic reticulum membrane] <=> phosphatidate (1-16:1, 2-16:1) [Golgi membrane]

1482. PA phosphatase (1-16:1, 2-16:1), Golgi membrane, EC 3.1.3.-, 3.1.3.4
   H2O + phosphatidate (1-16:1, 2-16:1) => phosphate + diglyceride (1-16:1, 2-16:1)  (Golgi membrane)
   Genes: LPP1 [YDR503C]

1483. PA kinase (1-16:1, 2-16:1), Golgi membrane
   phosphatidate (1-16:1, 2-16:1) + ATP <=> ADP + 1,2-diacylglycerol 3-diphosphate (1-16:1, 2-16:1)  (Golgi membrane)

1484. DGPP phosphatase (1-16:1, 2-16:1), Golgi membrane, EC 3.1.3.-, 3.1.3.4
   H2O + 1,2-diacylglycerol 3-diphosphate (1-16:1, 2-16:1) => phosphate + phosphatidate (1-16:1, 2-16:1) + H+  (Golgi membrane)
   Genes: LPP1 [YDR503C]

1485. phosphatidate (1-16:1, 2-16:1) transport, ER membrane-vacuolar membrane
   phosphatidate (1-16:1, 2-16:1) [endoplasmic reticulum membrane] <=> phosphatidate (1-16:1, 2-16:1) [vacuolar membrane]

1486. PA kinase (1-16:1, 2-16:1), vacuolar membrane
   phosphatidate (1-16:1, 2-16:1) + ATP <=> ADP + 1,2-diacylglycerol 3-diphosphate (1-16:1, 2-16:1)  (vacuolar membrane)

1487. phosphatidate (1-16:1, 2-16:1) [endoplasmic reticulum membrane] SLIME rxn
   phosphatidate (1-16:1, 2-16:1) [endoplasmic reticulum membrane] => 0.64487 phosphatidate backbone [endoplasmic reticulum membrane] + 0.508826 C16:1 chain [cytoplasm]
   Note: NOTES: pseudo-reaction part of the SLIMEr formalism (PR #112); units in mg/gDWh

1488. phosphatidate (1-18:0, 2-16:1) transport, cell envelope-ER membrane
   phosphatidate (1-18:0, 2-16:1) [cell envelope] <=> phosphatidate (1-18:0, 2-16:1) [endoplasmic reticulum membrane]

1489. phosphatidate (1-18:0, 2-16:1) transport, ER membrane-mitochondrial membrane
   phosphatidate (1-18:0, 2-16:1) [endoplasmic reticulum membrane] <=> phosphatidate (1-18:0, 2-16:1) [mitochondrial membrane]

1490. phosphatidate (1-18:0, 2-16:1) transport, ER membrane-Golgi membrane
   phosphatidate (1-18:0, 2-16:1) [endoplasmic reticulum membrane] <=> phosphatidate (1-18:0, 2-16:1) [Golgi membrane]

1491. PA phosphatase (1-18:0, 2-16:1), Golgi membrane, EC 3.1.3.-, 3.1.3.4
   H2O + phosphatidate (1-18:0, 2-16:1) => phosphate + diglyceride (1-18:0, 2-16:1)  (Golgi membrane)
   Genes: LPP1 [YDR503C]

1492. PA kinase (1-18:0, 2-16:1), Golgi membrane
   phosphatidate (1-18:0, 2-16:1) + ATP <=> ADP + 1,2-diacylglycerol 3-diphosphate (1-18:0, 2-16:1)  (Golgi membrane)

1493. DGPP phosphatase (1-18:0, 2-16:1), Golgi membrane, EC 3.1.3.-, 3.1.3.4
   H2O + 1,2-diacylglycerol 3-diphosphate (1-18:0, 2-16:1) => phosphate + phosphatidate (1-18:0, 2-16:1) + H+  (Golgi membrane)
   Genes: LPP1 [YDR503C]

1494. phosphatidate (1-18:0, 2-16:1) transport, ER membrane-vacuolar membrane
   phosphatidate (1-18:0, 2-16:1) [endoplasmic reticulum membrane] <=> phosphatidate (1-18:0, 2-16:1) [vacuolar membrane]

1495. PA kinase (1-18:0, 2-16:1), vacuolar membrane
   phosphatidate (1-18:0, 2-16:1) + ATP <=> ADP + 1,2-diacylglycerol 3-diphosphate (1-18:0, 2-16:1)  (vacuolar membrane)

1496. phosphatidate (1-18:0, 2-16:1) [endoplasmic reticulum membrane] SLIME rxn
   phosphatidate (1-18:0, 2-16:1) [endoplasmic reticulum membrane] => 0.67494 phosphatidate backbone [endoplasmic reticulum membrane] + 0.254413 C16:1 chain [cytoplasm] + 0.284483 C18:0 chain [cytoplasm]
   Note: NOTES: pseudo-reaction part of the SLIMEr formalism (PR #112); units in mg/gDWh

1497. phosphatidate (1-18:1, 2-16:1) transport, cell envelope-ER membrane
   phosphatidate (1-18:1, 2-16:1) [cell envelope] <=> phosphatidate (1-18:1, 2-16:1) [endoplasmic reticulum membrane]

1498. phosphatidate (1-18:1, 2-16:1) transport, ER membrane-mitochondrial membrane
   phosphatidate (1-18:1, 2-16:1) [endoplasmic reticulum membrane] <=> phosphatidate (1-18:1, 2-16:1) [mitochondrial membrane]

1499. phosphatidate (1-18:1, 2-16:1) transport, ER membrane-Golgi membrane
   phosphatidate (1-18:1, 2-16:1) [endoplasmic reticulum membrane] <=> phosphatidate (1-18:1, 2-16:1) [Golgi membrane]

1500. PA phosphatase (1-18:1, 2-16:1), Golgi membrane, EC 3.1.3.-, 3.1.3.4
   H2O + phosphatidate (1-18:1, 2-16:1) => phosphate + diglyceride (1-18:1, 2-16:1)  (Golgi membrane)
   Genes: LPP1 [YDR503C]

1501. PA kinase (1-18:1, 2-16:1), Golgi membrane
   phosphatidate (1-18:1, 2-16:1) + ATP <=> ADP + 1,2-diacylglycerol 3-diphosphate (1-18:1, 2-16:1)  (Golgi membrane)

1502. DGPP phosphatase (1-18:1, 2-16:1), Golgi membrane, EC 3.1.3.-, 3.1.3.4
   H2O + 1,2-diacylglycerol 3-diphosphate (1-18:1, 2-16:1) => phosphate + phosphatidate (1-18:1, 2-16:1) + H+  (Golgi membrane)
   Genes: LPP1 [YDR503C]

1503. phosphatidate (1-18:1, 2-16:1) transport, ER membrane-vacuolar membrane
   phosphatidate (1-18:1, 2-16:1) [endoplasmic reticulum membrane] <=> phosphatidate (1-18:1, 2-16:1) [vacuolar membrane]

1504. PA kinase (1-18:1, 2-16:1), vacuolar membrane
   phosphatidate (1-18:1, 2-16:1) + ATP <=> ADP + 1,2-diacylglycerol 3-diphosphate (1-18:1, 2-16:1)  (vacuolar membrane)

1505. phosphatidate (1-18:1, 2-16:1) [endoplasmic reticulum membrane] SLIME rxn
   phosphatidate (1-18:1, 2-16:1) [endoplasmic reticulum membrane] => 0.672924 phosphatidate backbone [endoplasmic reticulum membrane] + 0.254413 C16:1 chain [cytoplasm] + 0.282467 C18:1 chain [cytoplasm]
   Note: NOTES: pseudo-reaction part of the SLIMEr formalism (PR #112); units in mg/gDWh

1506. 1-phosphatidyl-1D-myo-inositol 4-phosphate (1-16:0, 2-16:1) transport, cell envelope-ER membrane
   1-phosphatidyl-1D-myo-inositol 4-phosphate (1-16:0, 2-16:1) [cell envelope] <=> 1-phosphatidyl-1D-myo-inositol 4-phosphate (1-16:0, 2-16:1) [endoplasmic reticulum membrane]

1507. 1-phosphatidyl-1D-myo-inositol 4-phosphate (1-16:1, 2-16:1) transport, cell envelope-ER membrane
   1-phosphatidyl-1D-myo-inositol 4-phosphate (1-16:1, 2-16:1) [cell envelope] <=> 1-phosphatidyl-1D-myo-inositol 4-phosphate (1-16:1, 2-16:1) [endoplasmic reticulum membrane]

1508. 1-phosphatidyl-1D-myo-inositol 4-phosphate (1-18:0, 2-16:1) transport, cell envelope-ER membrane
   1-phosphatidyl-1D-myo-inositol 4-phosphate (1-18:0, 2-16:1) [cell envelope] <=> 1-phosphatidyl-1D-myo-inositol 4-phosphate (1-18:0, 2-16:1) [endoplasmic reticulum membrane]

1509. 1-phosphatidyl-1D-myo-inositol 4-phosphate (1-18:1, 2-16:1) transport, cell envelope-ER membrane
   1-phosphatidyl-1D-myo-inositol 4-phosphate (1-18:1, 2-16:1) [cell envelope] <=> 1-phosphatidyl-1D-myo-inositol 4-phosphate (1-18:1, 2-16:1) [endoplasmic reticulum membrane]

1510. 1-phosphatidyl-1D-myo-inositol 4-phosphate (1-16:0, 2-18:1) transport, cell envelope-ER membrane
   1-phosphatidyl-1D-myo-inositol 4-phosphate (1-16:0, 2-18:1) [cell envelope] <=> 1-phosphatidyl-1D-myo-inositol 4-phosphate (1-16:0, 2-18:1) [endoplasmic reticulum membrane]

1511. 1-phosphatidyl-1D-myo-inositol 4-phosphate (1-16:1, 2-18:1) transport, cell envelope-ER membrane
   1-phosphatidyl-1D-myo-inositol 4-phosphate (1-16:1, 2-18:1) [cell envelope] <=> 1-phosphatidyl-1D-myo-inositol 4-phosphate (1-16:1, 2-18:1) [endoplasmic reticulum membrane]

1512. 1-phosphatidyl-1D-myo-inositol 4-phosphate (1-18:0, 2-18:1) transport, cell envelope-ER membrane
   1-phosphatidyl-1D-myo-inositol 4-phosphate (1-18:0, 2-18:1) [cell envelope] <=> 1-phosphatidyl-1D-myo-inositol 4-phosphate (1-18:0, 2-18:1) [endoplasmic reticulum membrane]

1513. 1-phosphatidyl-1D-myo-inositol 4-phosphate (1-18:1, 2-18:1) transport, cell envelope-ER membrane
   1-phosphatidyl-1D-myo-inositol 4-phosphate (1-18:1, 2-18:1) [cell envelope] <=> 1-phosphatidyl-1D-myo-inositol 4-phosphate (1-18:1, 2-18:1) [endoplasmic reticulum membrane]

1514. 1-phosphatidyl-1D-myo-inositol 4,5-bisphosphate (1-16:0, 2-16:1) transport, cell envelope-ER membrane
   1-phosphatidyl-1D-myo-inositol 4,5-bisphosphate (1-16:0, 2-16:1) [cell envelope] <=> 1-phosphatidyl-1D-myo-inositol 4,5-bisphosphate (1-16:0, 2-16:1) [endoplasmic reticulum membrane]

1515. 1-phosphatidyl-1D-myo-inositol 4,5-bisphosphate (1-16:1, 2-16:1) transport, cell envelope-ER membrane
   1-phosphatidyl-1D-myo-inositol 4,5-bisphosphate (1-16:1, 2-16:1) [cell envelope] <=> 1-phosphatidyl-1D-myo-inositol 4,5-bisphosphate (1-16:1, 2-16:1) [endoplasmic reticulum membrane]

1516. 1-phosphatidyl-1D-myo-inositol 4,5-bisphosphate (1-18:0, 2-16:1) transport, cell envelope-ER membrane
   1-phosphatidyl-1D-myo-inositol 4,5-bisphosphate (1-18:0, 2-16:1) [cell envelope] <=> 1-phosphatidyl-1D-myo-inositol 4,5-bisphosphate (1-18:0, 2-16:1) [endoplasmic reticulum membrane]

1517. 1-phosphatidyl-1D-myo-inositol 4,5-bisphosphate (1-18:1, 2-16:1) transport, cell envelope-ER membrane
   1-phosphatidyl-1D-myo-inositol 4,5-bisphosphate (1-18:1, 2-16:1) [cell envelope] <=> 1-phosphatidyl-1D-myo-inositol 4,5-bisphosphate (1-18:1, 2-16:1) [endoplasmic reticulum membrane]

1518. 1-phosphatidyl-1D-myo-inositol 4,5-bisphosphate (1-16:0, 2-18:1) transport, cell envelope-ER membrane
   1-phosphatidyl-1D-myo-inositol 4,5-bisphosphate (1-16:0, 2-18:1) [cell envelope] <=> 1-phosphatidyl-1D-myo-inositol 4,5-bisphosphate (1-16:0, 2-18:1) [endoplasmic reticulum membrane]

1519. 1-phosphatidyl-1D-myo-inositol 4,5-bisphosphate (1-16:1, 2-18:1) transport, cell envelope-ER membrane
   1-phosphatidyl-1D-myo-inositol 4,5-bisphosphate (1-16:1, 2-18:1) [cell envelope] <=> 1-phosphatidyl-1D-myo-inositol 4,5-bisphosphate (1-16:1, 2-18:1) [endoplasmic reticulum membrane]

1520. 1-phosphatidyl-1D-myo-inositol 4,5-bisphosphate (1-18:0, 2-18:1) transport, cell envelope-ER membrane
   1-phosphatidyl-1D-myo-inositol 4,5-bisphosphate (1-18:0, 2-18:1) [cell envelope] <=> 1-phosphatidyl-1D-myo-inositol 4,5-bisphosphate (1-18:0, 2-18:1) [endoplasmic reticulum membrane]

1521. 1-phosphatidyl-1D-myo-inositol 4,5-bisphosphate (1-18:1, 2-18:1) transport, cell envelope-ER membrane
   1-phosphatidyl-1D-myo-inositol 4,5-bisphosphate (1-18:1, 2-18:1) [cell envelope] <=> 1-phosphatidyl-1D-myo-inositol 4,5-bisphosphate (1-18:1, 2-18:1) [endoplasmic reticulum membrane]

1522. zymosteryl palmitoleate transport, ER membrane-cell envelope
   zymosteryl palmitoleate [endoplasmic reticulum membrane] <=> zymosteryl palmitoleate [cell envelope]

1523. zymosteryl ester hydrolase (16:1), cell envelope, EC 3.1.1.13
   H2O + zymosteryl palmitoleate => H+ + zymosterol + palmitoleate  (cell envelope)
   Genes: YEH2 [YLR020C]

1524. zymosteryl oleate transport, ER membrane-cell envelope
   zymosteryl oleate [endoplasmic reticulum membrane] <=> zymosteryl oleate [cell envelope]

1525. zymosteryl ester hydrolase (18:1), cell envelope, EC 3.1.1.13
   H2O + zymosteryl oleate => H+ + zymosterol + oleate  (cell envelope)
   Genes: YEH2 [YLR020C]

1526. phosphate transport, ER-ER membrane
   phosphate [endoplasmic reticulum] => phosphate [endoplasmic reticulum membrane]

1527. 1-phosphatidyl-1D-myo-inositol 3,5-bisphosphate (1-16:0, 2-16:1) transport, vacuolar membrane-cell envelope
   1-phosphatidyl-1D-myo-inositol 3,5-bisphosphate (1-16:0, 2-16:1) [vacuolar membrane] <=> 1-phosphatidyl-1D-myo-inositol 3,5-bisphosphate (1-16:0, 2-16:1) [cell envelope]

1528. 1-phosphatidyl-1D-myo-inositol 3,5-bisphosphate (1-16:1, 2-16:1) transport, vacuolar membrane-cell envelope
   1-phosphatidyl-1D-myo-inositol 3,5-bisphosphate (1-16:1, 2-16:1) [vacuolar membrane] <=> 1-phosphatidyl-1D-myo-inositol 3,5-bisphosphate (1-16:1, 2-16:1) [cell envelope]

1529. 1-phosphatidyl-1D-myo-inositol 3,5-bisphosphate (1-18:0, 2-16:1) transport, vacuolar membrane-cell envelope
   1-phosphatidyl-1D-myo-inositol 3,5-bisphosphate (1-18:0, 2-16:1) [vacuolar membrane] <=> 1-phosphatidyl-1D-myo-inositol 3,5-bisphosphate (1-18:0, 2-16:1) [cell envelope]

1530. 1-phosphatidyl-1D-myo-inositol 3,5-bisphosphate (1-18:1, 2-16:1) transport, vacuolar membrane-cell envelope
   1-phosphatidyl-1D-myo-inositol 3,5-bisphosphate (1-18:1, 2-16:1) [vacuolar membrane] <=> 1-phosphatidyl-1D-myo-inositol 3,5-bisphosphate (1-18:1, 2-16:1) [cell envelope]

1531. 1-phosphatidyl-1D-myo-inositol 3,5-bisphosphate (1-16:0, 2-18:1) transport, vacuolar membrane-cell envelope
   1-phosphatidyl-1D-myo-inositol 3,5-bisphosphate (1-16:0, 2-18:1) [vacuolar membrane] <=> 1-phosphatidyl-1D-myo-inositol 3,5-bisphosphate (1-16:0, 2-18:1) [cell envelope]

1532. 1-phosphatidyl-1D-myo-inositol 3,5-bisphosphate (1-16:1, 2-18:1) transport, vacuolar membrane-cell envelope
   1-phosphatidyl-1D-myo-inositol 3,5-bisphosphate (1-16:1, 2-18:1) [vacuolar membrane] <=> 1-phosphatidyl-1D-myo-inositol 3,5-bisphosphate (1-16:1, 2-18:1) [cell envelope]

1533. 1-phosphatidyl-1D-myo-inositol 3,5-bisphosphate (1-18:0, 2-18:1) transport, vacuolar membrane-cell envelope
   1-phosphatidyl-1D-myo-inositol 3,5-bisphosphate (1-18:0, 2-18:1) [vacuolar membrane] <=> 1-phosphatidyl-1D-myo-inositol 3,5-bisphosphate (1-18:0, 2-18:1) [cell envelope]

1534. 1-phosphatidyl-1D-myo-inositol 3,5-bisphosphate (1-18:1, 2-18:1) transport, vacuolar membrane-cell envelope
   1-phosphatidyl-1D-myo-inositol 3,5-bisphosphate (1-18:1, 2-18:1) [vacuolar membrane] <=> 1-phosphatidyl-1D-myo-inositol 3,5-bisphosphate (1-18:1, 2-18:1) [cell envelope]

1535. H+ transport, mitochondrion-mitochondrial membrane
   H+ [mitochondrion] <=> H+ [mitochondrial membrane]

1536. CMP transport, mitochondrion-mitochondrial membrane
   CMP [mitochondrion] <=> CMP [mitochondrial membrane]
   Genes: RIM2 [YBR192W]

1537. phosphate transport, mitochondrion-mitochondrial membrane
   phosphate [mitochondrion] <=> phosphate [mitochondrial membrane]
   Genes: PIC2 [YER053C] or MIR1 [YJR077C] or DIC1 [YLR348C]

1538. diphosphate transport, mitochondrion-mitochondrial membrane
   diphosphate [mitochondrion] <=> diphosphate [mitochondrial membrane]

1539. non-growth associated maintenance reaction
   ATP + H2O => ADP + H+ + phosphate  (cytoplasm)

1540. protein pseudoreaction
   0.527012 Ala-tRNA(Ala) + 0.184592 Arg-tRNA(Arg) + 0.11682 Asn-tRNA(Asn) + 0.341731 Asp-tRNA(Asp) + 0.00758126 Cys-tRNA(Cys) + 0.12107 Gln-tRNA(Gln) + 0.34667 Glu-tRNA(Glu) + 0.333575 Gly-tRNA(Gly) + 0.0761572 His-tRNA(His) + 0.22135 Ile-tRNA(Ile) + 0.340467 Leu-tRNA(Leu) + 0.328751 Lys-tRNA(Lys) + 0.0582379 Met-tRNA(Met) + 0.153808 Phe-tRNA(Phe) + 0.189187 Pro-tRNA(Pro) + 0.212964 Ser-tRNA(Ser) + 0.219857 Thr-tRNA(Thr) + 0.0326224 Trp-tRNA(Trp) + 0.117165 Tyr-tRNA(Tyr) + 0.30394 Val-tRNA(Val) => 0.527012 tRNA(Ala) + 0.184592 tRNA(Arg) + 0.11682 tRNA(Asn) + 0.341731 tRNA(Asp) + 0.00758126 tRNA(Cys) + 0.12107 tRNA(Gln) + 0.34667 tRNA(Glu) + 0.333575 tRNA(Gly) + 0.0761572 tRNA(His) + 0.22135 tRNA(Ile) + 0.340467 tRNA(Leu) + 0.328751 tRNA(Lys) + 0.0582379 tRNA(Met) + 0.153808 tRNA(Phe) + 0.189187 tRNA(Pro) + 0.212964 tRNA(Ser) + 0.219857 tRNA(Thr) + 0.0326224 tRNA(Trp) + 0.117165 tRNA(Tyr) + 0.30394 tRNA(Val) + protein  (cytoplasm)

1541. L-arginyl-tRNA(Arg):protein arginyltransferase, EC 2.3.2.8
   Arg-tRNA(Arg) + Protein <=> H+ + tRNA(Arg) + L-Arginyl-protein  (cytoplasm)
   Genes: ATE1 [YGL017W]
   Note: NOTES: added after new annotation (PR #142)

1542. D-aminoacyl-tRNA deacylase (DTD) (EC 3.1.1.96) (D-tyrosyl-tRNA(Tyr) deacylase) (Gly-tRNA(Ala) deacylase) (EC 3.1.1.-)
   H2O + D-tyrosyl-tRNA(Tyr) <=> H+ + tRNA(Tyr) + D-tyrosine  (cytoplasm)
   Genes: DTD1 [YDL219W]
   Note: NOTES: added after new annotation (PR #142)

1543. ceramide-1 (C24) [Golgi] SLIME rxn
   ceramide-1 (C24) [Golgi] => 0.652142 ceramide backbone [Golgi] + 0.284483 C18:0 chain [cytoplasm] + 0.368644 C24:0 chain [cytoplasm]
   Note: NOTES: pseudo-reaction part of the SLIMEr formalism (PR #112); units in mg/gDWh

1544. ceramide-1 (C26) [Golgi] SLIME rxn
   ceramide-1 (C26) [Golgi] => 0.680196 ceramide backbone [Golgi] + 0.284483 C18:0 chain [cytoplasm] + 0.396698 C26:0 chain [cytoplasm]
   Note: NOTES: pseudo-reaction part of the SLIMEr formalism (PR #112); units in mg/gDWh

1545. ceramide-2 (C24) [Golgi] SLIME rxn
   ceramide-2 (C24) [Golgi] => 0.668141 ceramide backbone [Golgi] + 0.284483 C18:0 chain [cytoplasm] + 0.368644 C24:0 chain [cytoplasm]
   Note: NOTES: pseudo-reaction part of the SLIMEr formalism (PR #112); units in mg/gDWh

1546. ceramide-2 (C26) [Golgi] SLIME rxn
   ceramide-2 (C26) [Golgi] => 0.696195 ceramide backbone [Golgi] + 0.284483 C18:0 chain [cytoplasm] + 0.396698 C26:0 chain [cytoplasm]
   Note: NOTES: pseudo-reaction part of the SLIMEr formalism (PR #112); units in mg/gDWh

1547. ceramide-4 (C24) [Golgi] SLIME rxn
   ceramide-4 (C24) [Golgi] => 0.70014 ceramide backbone [Golgi] + 0.284483 C18:0 chain [cytoplasm] + 0.368644 C24:0 chain [cytoplasm]
   Note: NOTES: pseudo-reaction part of the SLIMEr formalism (PR #112); units in mg/gDWh

1548. ceramide-4 (C26) [Golgi] SLIME rxn
   ceramide-4 (C26) [Golgi] => 0.728194 ceramide backbone [Golgi] + 0.284483 C18:0 chain [cytoplasm] + 0.396698 C26:0 chain [cytoplasm]
   Note: NOTES: pseudo-reaction part of the SLIMEr formalism (PR #112); units in mg/gDWh

1549. phytosphingosine [endoplasmic reticulum] SLIME rxn
   phytosphingosine [endoplasmic reticulum] => 0.317513 long-chain base backbone [endoplasmic reticulum] + 0.284483 C18:0 chain [cytoplasm]
   Note: NOTES: pseudo-reaction part of the SLIMEr formalism (PR #112); units in mg/gDWh

1550. long-chain base transport
   long-chain base backbone [endoplasmic reticulum] => long-chain base backbone [cytoplasm]
   Note: NOTES: pseudo-reaction part of the SLIMEr formalism (PR #112); units in mg/gDWh

1551. phytosphingosine 1-phosphate [endoplasmic reticulum] SLIME rxn
   phytosphingosine 1-phosphate [endoplasmic reticulum] => 0.397493 long-chain base phosphate backbone [endoplasmic reticulum] + 0.284483 C18:0 chain [cytoplasm]
   Note: NOTES: pseudo-reaction part of the SLIMEr formalism (PR #112); units in mg/gDWh

1552. long-chain base phosphate transport
   long-chain base phosphate backbone [endoplasmic reticulum] => long-chain base phosphate backbone [cytoplasm]
   Note: NOTES: pseudo-reaction part of the SLIMEr formalism (PR #112); units in mg/gDWh

1553. sphinganine [endoplasmic reticulum] SLIME rxn
   sphinganine [endoplasmic reticulum] => 0.302521 long-chain base backbone [endoplasmic reticulum] + 0.284483 C18:0 chain [cytoplasm]
   Note: NOTES: pseudo-reaction part of the SLIMEr formalism (PR #112); units in mg/gDWh

1554. sphinganine 1-phosphate [endoplasmic reticulum] SLIME rxn
   sphinganine 1-phosphate [endoplasmic reticulum] => 0.380485 long-chain base phosphate backbone [endoplasmic reticulum] + 0.284483 C18:0 chain [cytoplasm]
   Note: NOTES: pseudo-reaction part of the SLIMEr formalism (PR #112); units in mg/gDWh

1555. sn-2-acyl-1-lysophosphatidylinositol (16:1) [endoplasmic reticulum membrane] SLIME rxn
   sn-2-acyl-1-lysophosphatidylinositol (16:1) [endoplasmic reticulum membrane] => 0.564567 sn-2-acyl-1-lysophosphatidylinositol backbone [endoplasmic reticulum membrane] + 0.254413 C16:1 chain [cytoplasm]
   Note: NOTES: pseudo-reaction part of the SLIMEr formalism (PR #112); units in mg/gDWh

1556. sn-2-acyl-1-lysophosphatidylinositol transport
   sn-2-acyl-1-lysophosphatidylinositol backbone [endoplasmic reticulum membrane] => sn-2-acyl-1-lysophosphatidylinositol backbone [cytoplasm]
   Note: NOTES: pseudo-reaction part of the SLIMEr formalism (PR #112); units in mg/gDWh

1557. sn-2-acyl-1-lysophosphatidylinositol (18:1) [endoplasmic reticulum membrane] SLIME rxn
   sn-2-acyl-1-lysophosphatidylinositol (18:1) [endoplasmic reticulum membrane] => 0.592621 sn-2-acyl-1-lysophosphatidylinositol backbone [endoplasmic reticulum membrane] + 0.282467 C18:1 chain [cytoplasm]
   Note: NOTES: pseudo-reaction part of the SLIMEr formalism (PR #112); units in mg/gDWh

1558. phosphatidylglycerol (1-16:0, 2-16:1) [mitochondrial membrane] SLIME rxn
   phosphatidylglycerol (1-16:0, 2-16:1) [mitochondrial membrane] => 0.720965 phosphatidylglycerol backbone [mitochondrial membrane] + 0.256429 C16:0 chain [cytoplasm] + 0.254413 C16:1 chain [cytoplasm]
   Note: NOTES: pseudo-reaction part of the SLIMEr formalism (PR #112); units in mg/gDWh

1559. phosphatidylglycerol transport
   phosphatidylglycerol backbone [mitochondrial membrane] => phosphatidylglycerol backbone [cytoplasm]
   Note: NOTES: pseudo-reaction part of the SLIMEr formalism (PR #112); units in mg/gDWh

1560. phosphatidylglycerol (1-16:1, 2-16:1) [mitochondrial membrane] SLIME rxn
   phosphatidylglycerol (1-16:1, 2-16:1) [mitochondrial membrane] => 0.71895 phosphatidylglycerol backbone [mitochondrial membrane] + 0.508826 C16:1 chain [cytoplasm]
   Note: NOTES: pseudo-reaction part of the SLIMEr formalism (PR #112); units in mg/gDWh

1561. phosphatidylglycerol (1-18:0, 2-16:1) [mitochondrial membrane] SLIME rxn
   phosphatidylglycerol (1-18:0, 2-16:1) [mitochondrial membrane] => 0.749019 phosphatidylglycerol backbone [mitochondrial membrane] + 0.254413 C16:1 chain [cytoplasm] + 0.284483 C18:0 chain [cytoplasm]
   Note: NOTES: pseudo-reaction part of the SLIMEr formalism (PR #112); units in mg/gDWh

1562. phosphatidylglycerol (1-18:1, 2-16:1) [mitochondrial membrane] SLIME rxn
   phosphatidylglycerol (1-18:1, 2-16:1) [mitochondrial membrane] => 0.747003 phosphatidylglycerol backbone [mitochondrial membrane] + 0.254413 C16:1 chain [cytoplasm] + 0.282467 C18:1 chain [cytoplasm]
   Note: NOTES: pseudo-reaction part of the SLIMEr formalism (PR #112); units in mg/gDWh

1563. phosphatidylglycerol (1-16:0, 2-18:1) [mitochondrial membrane] SLIME rxn
   phosphatidylglycerol (1-16:0, 2-18:1) [mitochondrial membrane] => 0.749019 phosphatidylglycerol backbone [mitochondrial membrane] + 0.256429 C16:0 chain [cytoplasm] + 0.282467 C18:1 chain [cytoplasm]
   Note: NOTES: pseudo-reaction part of the SLIMEr formalism (PR #112); units in mg/gDWh

1564. phosphatidylglycerol (1-16:1, 2-18:1) [mitochondrial membrane] SLIME rxn
   phosphatidylglycerol (1-16:1, 2-18:1) [mitochondrial membrane] => 0.747003 phosphatidylglycerol backbone [mitochondrial membrane] + 0.254413 C16:1 chain [cytoplasm] + 0.282467 C18:1 chain [cytoplasm]
   Note: NOTES: pseudo-reaction part of the SLIMEr formalism (PR #112); units in mg/gDWh

1565. cardiolipin (1-16:0, 2-16:1, 3-16:0, 4-16:1) [mitochondrial membrane] SLIME rxn
   cardiolipin (1-16:0, 2-16:1, 3-16:0, 4-16:1) [mitochondrial membrane] => 1.35185 cardiolipin backbone [mitochondrial membrane] + 0.512858 C16:0 chain [cytoplasm] + 0.508826 C16:1 chain [cytoplasm]
   Note: NOTES: pseudo-reaction part of the SLIMEr formalism (PR #112); units in mg/gDWh

1566. cardiolipin transport
   cardiolipin backbone [mitochondrial membrane] => cardiolipin backbone [cytoplasm]
   Note: NOTES: pseudo-reaction part of the SLIMEr formalism (PR #112); units in mg/gDWh

1567. cardiolipin (1-16:0, 2-16:1, 3-16:1, 4-16:1) [mitochondrial membrane] SLIME rxn
   cardiolipin (1-16:0, 2-16:1, 3-16:1, 4-16:1) [mitochondrial membrane] => 1.34782 cardiolipin backbone [mitochondrial membrane] + 0.256429 C16:0 chain [cytoplasm] + 0.763239 C16:1 chain [cytoplasm]
   Note: NOTES: pseudo-reaction part of the SLIMEr formalism (PR #112); units in mg/gDWh

1568. cardiolipin (1-16:0, 2-16:1, 3-18:0, 4-16:1) [mitochondrial membrane] SLIME rxn
   cardiolipin (1-16:0, 2-16:1, 3-18:0, 4-16:1) [mitochondrial membrane] => 1.37991 cardiolipin backbone [mitochondrial membrane] + 0.256429 C16:0 chain [cytoplasm] + 0.508826 C16:1 chain [cytoplasm] + 0.284483 C18:0 chain [cytoplasm]
   Note: NOTES: pseudo-reaction part of the SLIMEr formalism (PR #112); units in mg/gDWh

1569. cardiolipin (1-16:0, 2-16:1, 3-18:1, 4-16:1) [mitochondrial membrane] SLIME rxn
   cardiolipin (1-16:0, 2-16:1, 3-18:1, 4-16:1) [mitochondrial membrane] => 1.37587 cardiolipin backbone [mitochondrial membrane] + 0.256429 C16:0 chain [cytoplasm] + 0.508826 C16:1 chain [cytoplasm] + 0.282467 C18:1 chain [cytoplasm]
   Note: NOTES: pseudo-reaction part of the SLIMEr formalism (PR #112); units in mg/gDWh

1570. cardiolipin (1-16:0, 2-16:1, 3-16:0, 4-18:1) [mitochondrial membrane] SLIME rxn
   cardiolipin (1-16:0, 2-16:1, 3-16:0, 4-18:1) [mitochondrial membrane] => 1.37991 cardiolipin backbone [mitochondrial membrane] + 0.512858 C16:0 chain [cytoplasm] + 0.254413 C16:1 chain [cytoplasm] + 0.282467 C18:1 chain [cytoplasm]
   Note: NOTES: pseudo-reaction part of the SLIMEr formalism (PR #112); units in mg/gDWh

1571. cardiolipin (1-16:0, 2-16:1, 3-16:1, 4-18:1) [mitochondrial membrane] SLIME rxn
   cardiolipin (1-16:0, 2-16:1, 3-16:1, 4-18:1) [mitochondrial membrane] => 1.37587 cardiolipin backbone [mitochondrial membrane] + 0.256429 C16:0 chain [cytoplasm] + 0.508826 C16:1 chain [cytoplasm] + 0.282467 C18:1 chain [cytoplasm]
   Note: NOTES: pseudo-reaction part of the SLIMEr formalism (PR #112); units in mg/gDWh

1572. cardiolipin (1-16:1, 2-16:1, 3-16:0, 4-16:1) [mitochondrial membrane] SLIME rxn
   cardiolipin (1-16:1, 2-16:1, 3-16:0, 4-16:1) [mitochondrial membrane] => 1.34984 cardiolipin backbone [mitochondrial membrane] + 0.256429 C16:0 chain [cytoplasm] + 0.763239 C16:1 chain [cytoplasm]
   Note: NOTES: pseudo-reaction part of the SLIMEr formalism (PR #112); units in mg/gDWh

1573. cardiolipin (1-16:1, 2-16:1, 3-16:1, 4-16:1) [mitochondrial membrane] SLIME rxn
   cardiolipin (1-16:1, 2-16:1, 3-16:1, 4-16:1) [mitochondrial membrane] => 1.3458 cardiolipin backbone [mitochondrial membrane] + 1.01765 C16:1 chain [cytoplasm]
   Note: NOTES: pseudo-reaction part of the SLIMEr formalism (PR #112); units in mg/gDWh

1574. cardiolipin (1-16:1, 2-16:1, 3-18:0, 4-16:1) [mitochondrial membrane] SLIME rxn
   cardiolipin (1-16:1, 2-16:1, 3-18:0, 4-16:1) [mitochondrial membrane] => 1.37789 cardiolipin backbone [mitochondrial membrane] + 0.763239 C16:1 chain [cytoplasm] + 0.284483 C18:0 chain [cytoplasm]
   Note: NOTES: pseudo-reaction part of the SLIMEr formalism (PR #112); units in mg/gDWh

1575. cardiolipin (1-16:1, 2-16:1, 3-18:1, 4-16:1) [mitochondrial membrane] SLIME rxn
   cardiolipin (1-16:1, 2-16:1, 3-18:1, 4-16:1) [mitochondrial membrane] => 1.37386 cardiolipin backbone [mitochondrial membrane] + 0.763239 C16:1 chain [cytoplasm] + 0.282467 C18:1 chain [cytoplasm]
   Note: NOTES: pseudo-reaction part of the SLIMEr formalism (PR #112); units in mg/gDWh

1576. cardiolipin (1-16:1, 2-16:1, 3-16:0, 4-18:1) [mitochondrial membrane] SLIME rxn
   cardiolipin (1-16:1, 2-16:1, 3-16:0, 4-18:1) [mitochondrial membrane] => 1.37789 cardiolipin backbone [mitochondrial membrane] + 0.256429 C16:0 chain [cytoplasm] + 0.508826 C16:1 chain [cytoplasm] + 0.282467 C18:1 chain [cytoplasm]
   Note: NOTES: pseudo-reaction part of the SLIMEr formalism (PR #112); units in mg/gDWh

1577. cardiolipin (1-16:1, 2-16:1, 3-16:1, 4-18:1) [mitochondrial membrane] SLIME rxn
   cardiolipin (1-16:1, 2-16:1, 3-16:1, 4-18:1) [mitochondrial membrane] => 1.37386 cardiolipin backbone [mitochondrial membrane] + 0.763239 C16:1 chain [cytoplasm] + 0.282467 C18:1 chain [cytoplasm]
   Note: NOTES: pseudo-reaction part of the SLIMEr formalism (PR #112); units in mg/gDWh

1578. cardiolipin (1-18:0, 2-16:1, 3-16:0, 4-16:1) [mitochondrial membrane] SLIME rxn
   cardiolipin (1-18:0, 2-16:1, 3-16:0, 4-16:1) [mitochondrial membrane] => 1.37991 cardiolipin backbone [mitochondrial membrane] + 0.256429 C16:0 chain [cytoplasm] + 0.508826 C16:1 chain [cytoplasm] + 0.284483 C18:0 chain [cytoplasm]
   Note: NOTES: pseudo-reaction part of the SLIMEr formalism (PR #112); units in mg/gDWh

1579. cardiolipin (1-18:0, 2-16:1, 3-16:1, 4-16:1) [mitochondrial membrane] SLIME rxn
   cardiolipin (1-18:0, 2-16:1, 3-16:1, 4-16:1) [mitochondrial membrane] => 1.37587 cardiolipin backbone [mitochondrial membrane] + 0.763239 C16:1 chain [cytoplasm] + 0.284483 C18:0 chain [cytoplasm]
   Note: NOTES: pseudo-reaction part of the SLIMEr formalism (PR #112); units in mg/gDWh

1580. cardiolipin (1-18:0, 2-16:1, 3-18:0, 4-16:1) [mitochondrial membrane] SLIME rxn
   cardiolipin (1-18:0, 2-16:1, 3-18:0, 4-16:1) [mitochondrial membrane] => 1.40796 cardiolipin backbone [mitochondrial membrane] + 0.508826 C16:1 chain [cytoplasm] + 0.568965 C18:0 chain [cytoplasm]
   Note: NOTES: pseudo-reaction part of the SLIMEr formalism (PR #112); units in mg/gDWh

1581. cardiolipin (1-18:0, 2-16:1, 3-18:1, 4-16:1) [mitochondrial membrane] SLIME rxn
   cardiolipin (1-18:0, 2-16:1, 3-18:1, 4-16:1) [mitochondrial membrane] => 1.40393 cardiolipin backbone [mitochondrial membrane] + 0.508826 C16:1 chain [cytoplasm] + 0.284483 C18:0 chain [cytoplasm] + 0.282467 C18:1 chain [cytoplasm]
   Note: NOTES: pseudo-reaction part of the SLIMEr formalism (PR #112); units in mg/gDWh

1582. cardiolipin (1-18:0, 2-16:1, 3-16:0, 4-18:1) [mitochondrial membrane] SLIME rxn
   cardiolipin (1-18:0, 2-16:1, 3-16:0, 4-18:1) [mitochondrial membrane] => 1.40796 cardiolipin backbone [mitochondrial membrane] + 0.256429 C16:0 chain [cytoplasm] + 0.254413 C16:1 chain [cytoplasm] + 0.284483 C18:0 chain [cytoplasm] + 0.282467 C18:1 chain [cytoplasm]
   Note: NOTES: pseudo-reaction part of the SLIMEr formalism (PR #112); units in mg/gDWh

1583. cardiolipin (1-18:0, 2-16:1, 3-16:1, 4-18:1) [mitochondrial membrane] SLIME rxn
   cardiolipin (1-18:0, 2-16:1, 3-16:1, 4-18:1) [mitochondrial membrane] => 1.40393 cardiolipin backbone [mitochondrial membrane] + 0.508826 C16:1 chain [cytoplasm] + 0.284483 C18:0 chain [cytoplasm] + 0.282467 C18:1 chain [cytoplasm]
   Note: NOTES: pseudo-reaction part of the SLIMEr formalism (PR #112); units in mg/gDWh

1584. cardiolipin (1-18:1, 2-16:1, 3-16:0, 4-16:1) [mitochondrial membrane] SLIME rxn
   cardiolipin (1-18:1, 2-16:1, 3-16:0, 4-16:1) [mitochondrial membrane] => 1.37789 cardiolipin backbone [mitochondrial membrane] + 0.256429 C16:0 chain [cytoplasm] + 0.508826 C16:1 chain [cytoplasm] + 0.282467 C18:1 chain [cytoplasm]
   Note: NOTES: pseudo-reaction part of the SLIMEr formalism (PR #112); units in mg/gDWh

1585. cardiolipin (1-18:1, 2-16:1, 3-16:1, 4-16:1) [mitochondrial membrane] SLIME rxn
   cardiolipin (1-18:1, 2-16:1, 3-16:1, 4-16:1) [mitochondrial membrane] => 1.37386 cardiolipin backbone [mitochondrial membrane] + 0.763239 C16:1 chain [cytoplasm] + 0.282467 C18:1 chain [cytoplasm]
   Note: NOTES: pseudo-reaction part of the SLIMEr formalism (PR #112); units in mg/gDWh

1586. cardiolipin (1-18:1, 2-16:1, 3-18:0, 4-16:1) [mitochondrial membrane] SLIME rxn
   cardiolipin (1-18:1, 2-16:1, 3-18:0, 4-16:1) [mitochondrial membrane] => 1.40594 cardiolipin backbone [mitochondrial membrane] + 0.508826 C16:1 chain [cytoplasm] + 0.284483 C18:0 chain [cytoplasm] + 0.282467 C18:1 chain [cytoplasm]
   Note: NOTES: pseudo-reaction part of the SLIMEr formalism (PR #112); units in mg/gDWh

1587. cardiolipin (1-18:1, 2-16:1, 3-18:1, 4-16:1) [mitochondrial membrane] SLIME rxn
   cardiolipin (1-18:1, 2-16:1, 3-18:1, 4-16:1) [mitochondrial membrane] => 1.40191 cardiolipin backbone [mitochondrial membrane] + 0.508826 C16:1 chain [cytoplasm] + 0.564934 C18:1 chain [cytoplasm]
   Note: NOTES: pseudo-reaction part of the SLIMEr formalism (PR #112); units in mg/gDWh

1588. cardiolipin (1-18:1, 2-16:1, 3-16:0, 4-18:1) [mitochondrial membrane] SLIME rxn
   cardiolipin (1-18:1, 2-16:1, 3-16:0, 4-18:1) [mitochondrial membrane] => 1.40594 cardiolipin backbone [mitochondrial membrane] + 0.256429 C16:0 chain [cytoplasm] + 0.254413 C16:1 chain [cytoplasm] + 0.564934 C18:1 chain [cytoplasm]
   Note: NOTES: pseudo-reaction part of the SLIMEr formalism (PR #112); units in mg/gDWh

1589. cardiolipin (1-18:1, 2-16:1, 3-16:1, 4-18:1) [mitochondrial membrane] SLIME rxn
   cardiolipin (1-18:1, 2-16:1, 3-16:1, 4-18:1) [mitochondrial membrane] => 1.40191 cardiolipin backbone [mitochondrial membrane] + 0.508826 C16:1 chain [cytoplasm] + 0.564934 C18:1 chain [cytoplasm]
   Note: NOTES: pseudo-reaction part of the SLIMEr formalism (PR #112); units in mg/gDWh

1590. cardiolipin (1-16:0, 2-18:1, 3-16:0, 4-16:1) [mitochondrial membrane] SLIME rxn
   cardiolipin (1-16:0, 2-18:1, 3-16:0, 4-16:1) [mitochondrial membrane] => 1.37991 cardiolipin backbone [mitochondrial membrane] + 0.512858 C16:0 chain [cytoplasm] + 0.254413 C16:1 chain [cytoplasm] + 0.282467 C18:1 chain [cytoplasm]
   Note: NOTES: pseudo-reaction part of the SLIMEr formalism (PR #112); units in mg/gDWh

1591. cardiolipin (1-16:0, 2-18:1, 3-16:1, 4-16:1) [mitochondrial membrane] SLIME rxn
   cardiolipin (1-16:0, 2-18:1, 3-16:1, 4-16:1) [mitochondrial membrane] => 1.37587 cardiolipin backbone [mitochondrial membrane] + 0.256429 C16:0 chain [cytoplasm] + 0.508826 C16:1 chain [cytoplasm] + 0.282467 C18:1 chain [cytoplasm]
   Note: NOTES: pseudo-reaction part of the SLIMEr formalism (PR #112); units in mg/gDWh

1592. cardiolipin (1-16:0, 2-18:1, 3-18:0, 4-16:1) [mitochondrial membrane] SLIME rxn
   cardiolipin (1-16:0, 2-18:1, 3-18:0, 4-16:1) [mitochondrial membrane] => 1.40796 cardiolipin backbone [mitochondrial membrane] + 0.256429 C16:0 chain [cytoplasm] + 0.254413 C16:1 chain [cytoplasm] + 0.284483 C18:0 chain [cytoplasm] + 0.282467 C18:1 chain [cytoplasm]
   Note: NOTES: pseudo-reaction part of the SLIMEr formalism (PR #112); units in mg/gDWh

1593. cardiolipin (1-16:0, 2-18:1, 3-18:1, 4-16:1) [mitochondrial membrane] SLIME rxn
   cardiolipin (1-16:0, 2-18:1, 3-18:1, 4-16:1) [mitochondrial membrane] => 1.40393 cardiolipin backbone [mitochondrial membrane] + 0.256429 C16:0 chain [cytoplasm] + 0.254413 C16:1 chain [cytoplasm] + 0.564934 C18:1 chain [cytoplasm]
   Note: NOTES: pseudo-reaction part of the SLIMEr formalism (PR #112); units in mg/gDWh